# Cardiolipin Biosynthesis CL(10:0/a-13:0/i-20:0/i-22:0) (SMP0179575, PW181267)

Organism: Homo sapiens
Category: Metabolite Pathway / Metabolic

## Summary
Cardiolipin (CL) is an important component of the inner mitochondrial membrane where it constitutes about 20% of the total lipid composition. It is essential for the optimal function of numerous enzymes that are involved in mitochondrial energy metabolism (Wikipedia). Cardiolipin biosynthesis occurs mainly in the mitochondria, but there also exists an alternative synthesis route for CDP-diacylglycerol that takes place in the endoplasmic reticulum. This second route may supplement this pathway. All membrane-localized enzymes are coloured dark green in the image. First, dihydroxyacetone phosphate (or glycerone phosphate) from glycolysis is used by the cytosolic enzyme glycerol-3-phosphate dehydrogenase [NAD(+)] to synthesize sn-glycerol 3-phosphate. Second, the mitochondrial outer membrane enzyme glycerol-3-phosphate acyltransferase esterifies an acyl-group to the sn-1 position of sn-glycerol 3-phosphate to form 1-acyl-sn-glycerol 3-phosphate (lysophosphatidic acid or LPA). Third, the enzyme 1-acyl-sn-glycerol-3-phosphate acyltransferase converts LPA into phosphatidic acid (PA or 1,2-diacyl-sn-glycerol 3-phosphate) by esterifying an acyl-group to the sn-2 position of the glycerol backbone. PA is then transferred to the inner mitochondrial membrane to continue cardiolipin synthesis. Fourth, magnesium-dependent phosphatidate cytidylyltransferase catalyzes the conversion of PA into CDP-diacylglycerol. Fifth, CDP-diacylglycerol--glycerol-3-phosphate 3-phosphatidyltransferase synthesizes phosphatidylglycerophosphate (PGP). Sixth, phosphatidylglycerophosphatase and protein-tyrosine phosphatase dephosphorylates PGP to form phosphatidylglycerol (PG). Last, cardiolipin synthase catalyzes the synthesis of cardiolipin by transferring a phosphatidyl group from a second CDP-diacylglycerol to PG. It requires a divalent metal cation cofactor.

## Proteins
Glycerol-3-phosphate dehydrogenase [NAD(+)], cytoplasmic (GPD1, P21695); 1-Acyl-sn-glycerol-3-phosphate acyltransferase epsilon (AGPAT5, Q9NUQ2); Phosphatidate cytidylyltransferase 2 (CDS2, O95674); CDP-diacylglycerol--glycerol-3-phosphate 3-phosphatidyltransferase, mitochondrial (PGS1, Q32NB8); Phosphatidylglycerophosphatase and protein-tyrosine phosphatase 1 (PTPMT1, Q8WUK0); Cardiolipin synthase (CRLS1, Q9UJA2); Glycerol-3-phosphate acyltransferase

## Genes in the diagram
GPAM

## Metabolites
Anteisotridecanoyl-CoA; CDP-DG(i-20:0/i-22:0); Coenzyme A; Cytidine monophosphate; Cytidine triphosphate; Decanoyl-CoA; Dihydroxyacetone phosphate; Glycerol 3-phosphate; Hydrogen Ion; LysoPA(10:0/0:0); NAD; NADH; PA(10:0/a-13:0); PG(16:0/16:0); Phosphate; Pyrophosphate; Water

## Reactions among these elements
1. Dihydroxyacetone phosphate + NADH => Glycerol 3-phosphate + NAD; catalysed by Glycerol-3-phosphate dehydrogenase [NAD(+)], cytoplasmic (GPD1)
2. Decanoyl-CoA + Glycerol 3-phosphate => Coenzyme A + LysoPA(10:0/0:0); catalysed by Glycerol-3-phosphate acyltransferase (GPAM), glycerol-3-phosphate acyltransferase
3. LysoPA(10:0/0:0) + Anteisotridecanoyl-CoA => Coenzyme A + PA(10:0/a-13:0); catalysed by 1-Acyl-sn-glycerol-3-phosphate acyltransferase epsilon

## References
PMID 16678169, PMID 21173190, PMID 22409430, PMID 18238778, PMID 16460752, PMID 24549054, PMID 7772607, PMID 14702039, PMID 17974005